Valine, leucine and isoleucine biosynthesis in Ruminococcus callidus ATCC 27760
Subsystem of 411473.3 (emmamglass/ProbioticsAndWomensHealth), a genome-scale metabolic model of Ruminococcus callidus ATCC 27760. It holds 16 reactions and 9 genes.
The model file names no subsystems; reactions are grouped by the subsystem or pathway that their identifiers have in BiGG, VMH, KEGG or MetaCyc, so a group may be only a fragment of its pathway.
Gene identifiers with a prefix, such as fro:AALO17_23770, appear to be sequence matches in KEGG and can belong to other species.

- 2 Pyruvate + H+ -> CO2 + (2S)-2-hydroxy-2-methyl-3-oxobutanoate in the cytosol. (S)-2-acetolactate pyruvate-lyase (carboxylating) (EC 2.2.1.6, 4.1.3.18), encoded by fro:AALO17_23770 or rch:RUM_03500.
- NADPH + H+ + (2S)-2-hydroxy-2-methyl-3-oxobutanoate <-> (2R)-2,3-dihydroxy-3-methylbutanoate + NADP in the cytosol. (R)-2,3-Dihydroxy-3-methylbutanoate:NADP+ oxidoreductase (isomerizing) (EC 1.1.1.86), encoded by rgn:RGna_04455.
- (2R)-2,3-dihydroxy-3-methylbutanoate -> H2O + 3-Methyl-2-oxobutanoate in the cytosol. (R)-2,3-Dihydroxy-3-methylbutanoate hydro-lyase (EC 4.2.1.9), encoded by rus:RBI_I00684.
- 3-Methyl-2-oxobutanoate + H2O + Acetyl-CoA -> 2-Isopropylmalate + CoA + H+ in the cytosol. 2-Isopropylmalate Synthase (EC 2.3.3.13, 4.1.3.12), encoded by rus:RBI_II00152 or cbe:Cbei_2175.
- 2-Isopropylmalate <-> 2-Isopropylmaleate + H2O in the cytosol. Isopropylmalate Isomerase (EC 4.2.1.33), encoded by cale:FDN13_10045 or cmiu:B1H56_08500.
- 3-Isopropylmalate <-> H2O + 2-Isopropylmaleate in the cytosol. Isopropylmalate Isomerase (EC 4.2.1.33), encoded by cale:FDN13_10045 or cmiu:B1H56_08500.
- (2S)-2-hydroxy-2-methyl-3-oxobutanoate <-> 2-Oxo-3-hydroxyisovalerate in the cytosol. (S)-2-Acetolactate methylmutase (EC 1.1.1.86, 5.4.99.3), encoded by rgn:RGna_04455.
- NADP + 2,3-Dihydroxy-isovalerate <-> NADPH + H+ + 2-Oxo-3-hydroxyisovalerate in the cytosol. (R)-2,3-Dihydroxy-3-methylbutanoate:NADP+ oxidoreductase (EC 1.1.1.86), encoded by rgn:RGna_04455.
- 2,3-Dihydroxy-3-methylvalerate + NADP <-> NADPH + H+ + (R)-3-Hydroxy-3-methyl-2-oxopentanoate in the cytosol. (R)-2,3-Dihydroxy-3-methylpentanoate:NADP+ oxidoreductase (EC 1.1.1.86), encoded by rgn:RGna_04455.
- 2-Aceto-2-hydroxybutanoate <-> (R)-3-Hydroxy-3-methyl-2-oxopentanoate in the cytosol. (S)-2-Aceto-2-hydroxybutanoate:NADP+ oxidoreductase (isomerizing) (EC 1.1.1.86, 5.4.99.3), encoded by rgn:RGna_04455.
- D-Citramalate <-> H2O + Citraconate in the cytosol. (R)-2-Methylmalate Hydro-Lyase (EC 4.2.1.35), encoded by cale:FDN13_10045 or cmiu:B1H56_08500.
- Citraconate + H2O <-> D-erythro-3-Methylmalate in the cytosol. 2-methylmaleate hydratase, encoded by cale:FDN13_10045 or cmiu:B1H56_08500.
- NAD + D-erythro-3-Methylmalate -> NADH + CO2 + 2-Oxobutyrate in the cytosol. (2R,3S)-3-methylmalate:NAD+ oxidoreductase (EC 1.1.1.85), encoded by eha:Ethha_0925.
- Pyruvate + H+ + 2-Oxobutyrate <-> CO2 + 2-Aceto-2-hydroxybutanoate in the cytosol. Acetolactate Synthase (EC 2.2.1.6), encoded by fro:AALO17_23770 or rch:RUM_03500.
- NAD + 3-Isopropylmalate <-> 2-isopropyl-3-oxosuccinate + NADH + H+ in the cytosol. (2R,3S)-3-isopropylmalate:NAD+ oxidoreductase (EC 1.1.1.85), encoded by eha:Ethha_0925.
- 2,3-Dihydroxy-3-methylvalerate -> H2O + 3MOP in the cytosol. Dihydroxy-Acid Dehydratase (EC 4.2.1.9), encoded by rus:RBI_I00684.

Genes: fro:AALO17_23770, rch:RUM_03500, rus:RBI_II00152, cbe:Cbei_2175, rgn:RGna_04455, cale:FDN13_10045, cmiu:B1H56_08500, eha:Ethha_0925, rus:RBI_I00684